A KEGG organism pathway
Organism: Rickettsia endosymbiont of Cimex lectularius (Prokaryotes > Bacteria > Alphaproteobacteria > Rickettsia)
The steps and any description are KEGG's general ones. This genome's genes are matched to them by orthology.

Reaction sequence 1:
1. UDP-N-acetyl-alpha-D-glucosamine <=> UDP-N-acetyl-D-mannosamine (R00420, EC 5.1.3.14). Catalysed by UDP-N-acetylglucosamine 2-epimerase (non-hydrolysing): wecB (LF884_02325).
2. UDP-N-acetyl-D-mannosamine => UDP-N-acetyl-D-mannosaminouronate. UDP-N-acetyl-D-mannosamine + 2 NAD+ + H2O <=> UDP-N-acetyl-D-mannosaminouronate + 2 NADH + 2 H+ (R03317, EC 1.1.1.336). Catalysed by UDP-N-acetyl-D-mannosaminuronic acid dehydrogenase: LF884_02320.

Reaction sequence 2 (genes listed for only part of it):
1. D-Ribulose 5-phosphate => D-Arabinose 5-phosphate. D-Arabinose 5-phosphate <=> D-Ribulose 5-phosphate (R01530, EC 5.3.1.13). Catalysed by arabinose-5-phosphate isomerase: LF884_05960.
2. D-Arabinose 5-phosphate => 3-Deoxy-D-manno-octulosonate 8-phosphate. 3-Deoxy-D-manno-octulosonate 8-phosphate + Orthophosphate <=> Phosphoenolpyruvate + D-Arabinose 5-phosphate + H2O (R03254, EC 2.5.1.55). Catalysed by 2-dehydro-3-deoxyphosphooctonate aldolase (KDO 8-P synthase): kdsA (LF884_06065).
3. 3-Deoxy-D-manno-octulosonate 8-phosphate => 3-Deoxy-D-manno-octulosonate. Reaction R03350. No gene is listed for this step.
4. 3-Deoxy-D-manno-octulosonate => CMP-3-deoxy-D-manno-octulosonate. CTP + 3-Deoxy-D-manno-octulosonate <=> Diphosphate + CMP-3-deoxy-D-manno-octulosonate (R03351, EC 2.7.7.38). Catalysed by 3-deoxy-manno-octulosonate cytidylyltransferase (CMP-KDO synthetase): LF884_04835.

Reaction sequence 3 (genes listed for only part of it):
1. D-Mannose => D-Mannose 6-phosphate. Reaction R01326. No gene is listed for this step.
2. D-Mannose 6-phosphate <=> D-Mannose 1-phosphate (R01818, EC 5.4.2.8). Catalysed by phosphomannomutase: LF884_03695.
3. D-Mannose 1-phosphate => GDP-mannose. GTP + D-Mannose 1-phosphate <=> Diphosphate + GDP-mannose (R00885, EC 2.7.7.13). Catalysed by mannose-1-phosphate guanylyltransferase: LF884_00615.

Further reactions:
  N-Acetyl-alpha-D-glucosamine 1-phosphate => UDP-N-acetyl-alpha-D-glucosamine. UTP + N-Acetyl-alpha-D-glucosamine 1-phosphate <=> Diphosphate + UDP-N-acetyl-alpha-D-glucosamine (R00416, EC 2.7.7.23). Catalysed by UDP-N-acetylglucosamine pyrophosphorylase: LF884_00235.
  UDP-N-acetyl-alpha-D-glucosamine => UDP-N-acetyl-3-(1-carboxyvinyl)-D-glucosamine. Phosphoenolpyruvate + UDP-N-acetyl-alpha-D-glucosamine <=> UDP-N-acetyl-3-(1-carboxyvinyl)-D-glucosamine + Orthophosphate (R00660, EC 2.5.1.7). Catalysed by UDP-N-acetylglucosamine 1-carboxyvinyltransferase: murA (LF884_04470).
  UDP-N-acetyl-3-(1-carboxyvinyl)-D-glucosamine => UDP-N-acetylmuramate. UDP-N-acetylmuramate + NAD+ <=> UDP-N-acetyl-3-(1-carboxyvinyl)-D-glucosamine + NADH + H+ (R03191, EC 1.3.1.98). Catalysed by UDP-N-acetylmuramate dehydrogenase: murB (LF884_04650).
  UDP-N-acetyl-3-(1-carboxyvinyl)-D-glucosamine => UDP-N-acetylmuramate. UDP-N-acetylmuramate + NADP+ <=> UDP-N-acetyl-3-(1-carboxyvinyl)-D-glucosamine + NADPH + H+ (R03192, EC 1.3.1.98). Catalysed by UDP-N-acetylmuramate dehydrogenase: murB.
  dTDP-4-dehydro-beta-L-rhamnose => dTDP-L-rhamnose. dTDP-L-rhamnose + NADP+ <=> dTDP-4-dehydro-beta-L-rhamnose + NADPH + H+ (R02777, EC 1.1.1.133). Catalysed by dTDP-4-dehydrorhamnose reductase: LF884_02585.
  UDP-2-acetamido-2,6-dideoxy-beta-L-talose <=> UDP-N-acetyl-beta-L-fucosamine (R10676, EC 5.1.3.28). Catalysed by UDP-N-acetyl-L-fucosamine synthase: wecB (LF884_02595).
  UDP-glucose => UDP-glucuronate. UDP-glucose + H2O + 2 NAD+ <=> UDP-glucuronate + 2 NADH + 2 H+ (R00286, EC 1.1.1.22). Catalysed by UDPglucose 6-dehydrogenase: LF884_00275.
  UDP-glucose <=> UDP-alpha-D-galactose (R00291, EC 5.1.3.2). Catalysed by UDP-glucose 4-epimerase: LF884_03635; UDP-glucose 4-epimerase: LF884_02590.
  alpha-D-Glucose 6-phosphate <=> D-Fructose 6-phosphate (R13199, EC 5.3.1.9). Catalysed by glucose-6-phosphate isomerase: LF884_06090.

Name of this pathway: Biosynthesis of nucleotide sugars - Rickettsia endosymbiont of Cimex lectularius
KEGG pathway rex01250
Class: Pathway map

Modules complete in this genome:
  UDP-ManNAcA biosynthesis, UDP-GlcNAc => UDP-ManNAcA (M01014)
